Transport in Helcococcus kunzii
Subsystem of 40091.23 (emmamglass/PATHGENN), a genome-scale metabolic model of Helcococcus kunzii. It holds 35 reactions.
The model file names no subsystems; reactions are grouped by the subsystem or pathway that their identifiers have in BiGG, VMH, KEGG or MetaCyc, so a group may be only a fragment of its pathway.

1. Pyridoxine active transporter (COG3601_c)
   Pyridoxol [extracellular] + H2O [cytosol] + ATP [cytosol] → ADP [cytosol] + Phosphate [cytosol] + H+ [cytosol] + Pyridoxol [cytosol]

2. Nicotinamide Transport (rxn10867_c)
   Nicotinamide [extracellular] → Nicotinamide [cytosol]

3. Trans-Rxnavi-26433.Ce.Brachyexp.2-Deoxyribose_2-Deoxyribose (rxn29369_c)
   Thyminose [extracellular] → Thyminose [cytosol]

4. manganese transport in via permease (no H+) (rxn08947_c)
   Mn2+ [extracellular] → Mn2+ [cytosol]

5. L-lysine transport via diffusion (extracellular to periplasm) (rxn08856_c)
   L-Lysine [extracellular] → L-Lysine [cytosol]

6. L-arginine transport via diffusion (extracellular to periplasm) (rxn08155_c)
   L-Arginine [extracellular] → L-Arginine [cytosol]

7. - (rxn32502_c)
   L-Glutamate [extracellular] + L-Proline [extracellular] → L-Glutamate [cytosol] + L-Proline [cytosol]

8. Folate Transport (Plasma Membrane) (rxn29888_c)
   Folate [extracellular] → Folate [cytosol]

9. chloride (Cl-1) transport via diffusion (extracellular to periplasm) (rxn08234_c)
   Cl- [extracellular] → Cl- [cytosol]

10. L-methionine transport via diffusion (extracellular to periplasm) (rxn08920_c)
   L-Methionine [extracellular] → L-Methionine [cytosol]

11. L-isoleucine transport via diffusion (extracellular to periplasm) (rxn08747_c)
   L-Isoleucine [extracellular] → L-Isoleucine [cytosol]

12. L-tyrosine transport via diffusion (extracellular to periplasm) (rxn09339_c)
   L-Tyrosine [extracellular] → L-Tyrosine [cytosol]

13. cobalt (Co+2) transport via diffusion (extracellular to periplasm) (rxn08241_c)
   Co2+ [extracellular] → Co2+ [cytosol]

14. Trans-Rxnbwi-115362.Ce.Maizeexp.Val_Val (rxn05245_c)
   L-Valine [extracellular] → L-Valine [cytosol]

15. magnesium transport in/out via permease (no H+) (rxn05616_c), EC 1.A.35.-.-
   Mg [extracellular] → Mg [cytosol]

16. TRANS-RXN0-240.cp (rxn29122_c)
   BIOT [extracellular] → BIOT [cytosol]

17. phosphate transport via diffusion (extracellular to periplasm) (rxn09121_c)
   Phosphate [extracellular] → Phosphate [cytosol]

18. tryptophan uptake (rxn05222_c)
   L-Tryptophan [extracellular] → L-Tryptophan [cytosol]

19. Riboflavin permease (rxn05224_c)
   Riboflavin [extracellular] → Riboflavin [cytosol]

20. Hypoxanthine transport (periplasm) (rxn08738_c)
   HYXN [extracellular] → HYXN [cytosol]

21. L-cysteine transport via diffusion (extracellular to periplasm) (rxn08284_c)
   L-Cysteine [extracellular] → L-Cysteine [cytosol]

22. L-histidine transport via diffusion (extracellular to periplasm) (rxn08721_c)
   L-Histidine [extracellular] → L-Histidine [cytosol]

23. Potassium uptake (rxn05206_c), EC 1.A.1.-.-
   K+ [extracellular] → K+ [cytosol]

24. L-leucine transport via diffusion (extracellular to periplasm) (rxn08786_c)
   L-Leucine [extracellular] → L-Leucine [cytosol]

25. calcium (Ca+2) transport via diffusion (extracellular to periplasm) (rxn08186_c)
   Ca2+ [extracellular] → Ca2+ [cytosol]

26. Na+ Glutamine symporter (rxn05216_c)
   L-Glutamine [extracellular] + Na+ [extracellular] → L-Glutamine [cytosol] + Na+ [cytosol]

27. Alanine-Sodium Symporter (rxn05215_c)
   L-Alanine [extracellular] + Na+ [extracellular] → L-Alanine [cytosol] + Na+ [cytosol]

28. cytosine transport via diffusion (extracellular to periplasm) (rxn08267_c)
   Cytosine [extracellular] → Cytosine [cytosol]

29. L-serine via sodium symport (periplasm) (rxn09247_c)
   L-Serine [extracellular] + Na+ [extracellular] → L-Serine [cytosol] + Na+ [cytosol]

30. glycine transport in via sodium symport (periplasm) (rxn08661_c)
   Glycine [extracellular] + Na+ [extracellular] → Glycine [cytosol] + Na+ [cytosol]

31. Galactose Transporter (rxn09679_c)
   D-Glucose [extracellular] → D-Glucose [cytosol]

32. L-threonine transport via diffusion (extracellular to periplasm) (rxn09307_c)
   L-Threonine [extracellular] → L-Threonine [cytosol]

33. L-phenylalanine transport via diffusion (extracellular to periplasm) (rxn09118_c)
   L-Phenylalanine [extracellular] → L-Phenylalanine [cytosol]

34. aspartate-glutamate peroxisomal shuttle (rxn09865_c)
   L-Glutamate [extracellular] + L-Aspartate [extracellular] → L-Glutamate [cytosol] + L-Aspartate [cytosol]

35. Trans-Rxnbwi-115362.Ce.Maizeexp.Asn_Asn (rxn05220_c)
   L-Asparagine [extracellular] → L-Asparagine [cytosol]